One subsystem of SRR9205972.asm1 (Gibbons-Lab/2021_microbiome_course_data), a genome-scale metabolic model of an organism or community that the file does not name: 3 reactions and 5 genes.
The model file names no subsystems; reactions are grouped by the subsystem or pathway that their identifiers have in BiGG, VMH, KEGG or MetaCyc, so a group may be only a fragment of its pathway.

1. 2-oxoglutarate synthase (rev), EC 1.2.7.3
   2-Oxoglutarate + CoA + Oxidized ferredoxin → H+ + CO2 + Reduced ferredoxin + Succinyl-CoA  (cytosol)
   Genes: k141_46_261 and k141_46_262

2. Pyruvate carboxylase, EC 6.4.1.1
   ATP + Bicarbonate + Pyruvate → ADP + H+ + Oxaloacetate + Phosphate  (cytosol)
   Genes: k141_46_39

3. Pyruvate dehydrogenase (dihydrolipoamide dehydrogenase) reversible, EC 1.8.1.4
   Dihydrolipoamide + NAD+ → H+ + Lipoamide + NADH  (cytosol)
   Genes: k141_19_1 or k141_53_171

Subsystem: TCA cycle